One subsystem of SRR9206456.asm1 (Gibbons-Lab/2021_microbiome_course_data), a genome-scale metabolic model of an organism or community that the file does not name: 4 reactions and 4 genes.
The model file names no subsystems; reactions are grouped by the subsystem or pathway that their identifiers have in BiGG, VMH, KEGG or MetaCyc, so a group may be only a fragment of its pathway.

1. CYTBD2
   2 H+ [cytosol] + Menaquinol 8 [cytosol] + 0.5 O2 [cytosol] => H2O [cytosol] + 2 H+ [extracellular space] + Menaquinone 8 [cytosol]
   Genes: k141_19_18 and k141_3_8

2. Nitronate Monooxygenase
   Ethanolamine + Reduced FMN + O2 => Acetaldehyde + FMN C17H19N4O9P + Nitrite + 6 H+  (cytosol)
   Genes: k141_46_20

3. CMCBTFL
   Carboxymycobactin T (R=8 carbon, final carbon is carboxyl group) [cytosol] + Iron (Fe3+) [extracellular space] => Iron(III) chelated carboxymycobactin T (R=8 carbon, final carbon is carboxyl group) [cytosol]
   Genes: k141_32_11

4. CMCBTFU
   Iron(III) chelated carboxymycobactin T (R=8 carbon, final carbon is carboxyl group) => Carboxymycobactin T (R=8 carbon, final carbon is carboxyl group) + Iron (Fe3+) + H+  (cytosol)
   Genes: k141_32_11

Genes: k141_32_11, k141_19_18, k141_3_8, k141_46_20

Subsystem: Redox Metabolism